Path2Models BMID000000141286: Inositol phosphate metabolism
Organism: Methanococcus maripaludis (strain S2 / LL)
1 reaction and 2 genes.
The model assigns no subsystems; reactions are grouped by the KEGG pathway of their KEGG reaction, so a group may be only a fragment of its pathway. Arrows are two-way because the pipeline did not curate directions.

- glycerone phosphate ⇌ D-glyceraldehyde 3-phosphate in the intracellular. D-glyceraldehyde-3-phosphate aldose-ketose-isomerase (EC 5.3.1.1), encoded by tpiA or MetaCyc_GJ77_715_MONOMER. KEGG R01015.

Genes: tpiA, MetaCyc_GJ77_715_MONOMER